One subsystem of AGORA2 Escherichia coli 5 2239, a genome-scale metabolic model of Escherichia coli 5 2239, version 2.01: 8 reactions and 7 genes.

reaction | equation | compartment | EC | gene rule | PMID
(S)-3-Hydroxybutanoyl-coa[c] 3-epimerase | (S)-3-hydroxybutanoyl-CoA(4-) <-> (R)-3-hydroxybutanoyl-CoA(4-) | cytosol | 5.1.2.3 | (BD27_RS17260 or BD27_RS25395) or (BD27_RS17260 or BD27_RS25395) | -
Acetyl-CoA:acetoacetyl-CoA transferase, reversible | Acetoacetyl-CoA + Acetate <-> Acetoacetate + Acetyl-CoA | cytosol | 2.8.3.8 | BD27_RS13560 and BD27_RS13560 | -
Acetyl-CoA:butyrate-CoA transferase, reversible | Acetate + Butanoyl-CoA <-> Acetyl-CoA + Butyrate | cytosol | 2.8.3.8 | BD27_RS13560 and BD27_RS13560 | -
glutaryl-CoA dehydrogenase | FAD + glutaryl-CoA(5-) + H+ -> crotonoyl-CoA(4-) + CO2 + FADH2 | cytosol | 1.3.8.6 | - | -
acyl-CoA dehydrogenase (butanoyl-CoA) | crotonoyl-CoA(4-) + H+ + NADH <-> Butanoyl-CoA + NAD+ | cytosol | 1.3.8.1 | BD27_RS02680 | -
malate decarboxylating oxidoreductase (decarboxylating) | D-Malate + NAD+ -> CO2 + NADH + Pyruvate | cytosol | 1.1.1.83 | BD27_RS14130 and BD27_RS14130 | -
succinate-semialdehyde dehydrogenase (NAD), reversible | H2O + NAD+ + Succinic semialdehyde <-> 2 H+ + NADH + Succinate | cytosol | 1.2.1.16, 1.2.1.24 | BD27_RS12370 | -
succinate-semialdehyde dehydrogenase (NADP), reversible | H2O + NADP+ + Succinic semialdehyde <-> 2 H+ + NADPH + Succinate | cytosol | 1.2.1.16 | BD27_RS18790 | -

Subsystem: Butanoate metabolism